beta-alanine degradation I in Isoalcanivorax pacificus
Subsystem of Alcanivorax-pacificus (paromita98/RECONSTRUCTION-OF-GENOME-SCALE-METABOLIC-MODEL), a genome-scale metabolic model of Isoalcanivorax pacificus. It holds 4 reactions and 2 genes.

1. beta-alanine:2-oxoglutarate aminotransferase, EC 2.6.1.120
   2-Oxoglutarate + beta-Alanine ⇌ L-Glutamate + 3-Oxopropanoate  (cytosol)
   Genes: NZ_CP004387_1_1332490_1331375

2. 3-Oxopropanoate:NAD+ oxidoreductase (decarboxylating, CoA-acetylating), EC 1.2.1.18
   NAD + CoA + 3-Oxopropanoate → CO2 + NADH + Acetyl-CoA  (cytosol)
   Genes: NZ_CP004387_1_2840663_2839191

3. 3-Oxopropanoate:NADP+ oxidoreductase (decarboxylating, CoA-acetylating), EC 1.2.1.18
   NADP + CoA + 3-Oxopropanoate → CO2 + NADPH + Acetyl-CoA  (cytosol)
   Genes: NZ_CP004387_1_2840663_2839191

4. 3-oxopropanoate:NADP+ oxidoreductase (CoA-malonylating), EC 1.2.1.18
   NADP + CoA + 3-Oxopropanoate ⇌ H+ + NADPH + Malonyl-CoA  (cytosol)
   Genes: NZ_CP004387_1_2840663_2839191

Genes: NZ_CP004387_1_2840663_2839191, NZ_CP004387_1_1332490_1331375